# Cysteine and methionine metabolism - Faecalibacterium prausnitzii L2-6
KEGG pathway fpr00270
Organism: Faecalibacterium prausnitzii L2-6 (Prokaryotes > Bacteria > Clostridia > Faecalibacterium)
Derived from the reference map by orthology, which does not show that the pathway is active here.
Class: Metabolism > Amino acid metabolism

Cysteine biosynthesis, serine => cysteine (module M00021, complete in this genome)
1. L-Serine <=> O-Acetyl-L-serine. L-Serine + Acetyl-CoA <=> O-Acetyl-L-serine + CoA (R00586, EC 2.3.1.30). Catalysed by serine O-acetyltransferase: FP2_15350.
2. O-Acetyl-L-serine + Hydrogen sulfide => L-Cysteine. O-Acetyl-L-serine + Hydrogen sulfide <=> L-Cysteine + Acetate (R00897, EC 2.5.1.47). Catalysed by cysteine synthase: FP2_22970.

Methionine biosynthesis, aspartate => homoserine => methionine (module M00017, partly present)
1. L-Aspartate => 4-Phospho-L-aspartate. ATP + L-Aspartate <=> ADP + 4-Phospho-L-aspartate (R00480, EC 2.7.2.4). Catalysed by aspartate kinase: FP2_05710.
2. 4-Phospho-L-aspartate => L-Aspartate 4-semialdehyde. L-Aspartate 4-semialdehyde + Orthophosphate + NADP+ <=> 4-Phospho-L-aspartate + NADPH + H+ (R02291, EC 1.2.1.11). Catalysed by aspartate-semialdehyde dehydrogenase: FP2_07870.
3. L-Aspartate 4-semialdehyde <=> L-Homoserine. L-Homoserine + NAD+ <=> L-Aspartate 4-semialdehyde + NADH + H+ (R01773, EC 1.1.1.3). Catalysed by homoserine dehydrogenase: FP2_05690. Alternatively: L-Homoserine + NADP+ <=> L-Aspartate 4-semialdehyde + NADPH + H+ (R01775, EC 1.1.1.3). Catalysed by homoserine dehydrogenase: FP2_05690.
4. L-Homoserine <=> O-Succinyl-L-homoserine. Succinyl-CoA + L-Homoserine <=> CoA + O-Succinyl-L-homoserine (R01777, EC 2.3.1.46). Catalysed by homoserine O-succinyltransferase/O-acetyltransferase: FP2_30410.
5. O-Succinyl-L-homoserine => L-Cystathionine. Reaction R03260. No gene is listed for this step.
6. From the product of step 3: L-Homoserine => O-Phospho-L-homoserine. ATP + L-Homoserine <=> ADP + O-Phospho-L-homoserine (R01771, EC 2.7.1.39). Catalysed by homoserine kinase: FP2_05700.
7. O-Phospho-L-homoserine => L-Cystathionine. Reaction R13363. No gene is listed for this step.
8. L-Cystathionine => L-Homocysteine. Reaction R01286. No gene is listed for this step.
9. L-Homocysteine => L-Methionine. 5-Methyltetrahydrofolate + L-Homocysteine <=> Tetrahydrofolate + L-Methionine (R00946, EC 2.1.1.13). Catalysed by methionine synthase / methylenetetrahydrofolate reductase (NADH): FP2_27030.

Cysteine biosynthesis, methionine => cysteine (module M00609, partly present)
1. L-Methionine => S-Adenosyl-L-methionine. Orthophosphate + Diphosphate + S-Adenosyl-L-methionine <=> ATP + L-Methionine + H2O (R00177, EC 2.5.1.6). Catalysed by S-adenosylmethionine synthetase: FP2_30640.
2. S-Adenosyl-L-methionine => S-Adenosyl-L-homocysteine. Reaction R10404. No gene is listed for this step.
3. S-Adenosyl-L-homocysteine => S-Ribosyl-L-homocysteine. S-Adenosyl-L-homocysteine + H2O <=> S-Ribosyl-L-homocysteine + Adenine (R00194, EC 3.2.2.9). Catalysed by adenosylhomocysteine nucleosidase: FP2_13450.
4. S-Ribosyl-L-homocysteine => L-Homocysteine. S-Ribosyl-L-homocysteine <=> (S)-4,5-Dihydroxypentane-2,3-dione + L-Homocysteine (R01291, EC 4.4.1.21). Catalysed by S-ribosylhomocysteine lyase: FP2_09750.
5. L-Homocysteine => L-Cystathionine. Reaction R10305. No gene is listed for this step.
6. L-Cystathionine <=> L-Cysteine. Reaction R01001. No gene is listed for this step.

Further reactions
- S-Adenosylmethioninamine => 5'-Methylthioadenosine. S-Adenosylmethioninamine + Putrescine <=> 5'-Methylthioadenosine + Spermidine (R01920, EC 2.5.1.16). Catalysed by spermidine synthase: FP2_18100.
- 5'-Methylthioadenosine => 5-Methylthio-D-ribose. 5'-Methylthioadenosine + H2O <=> Adenine + 5-Methylthio-D-ribose (R01401, EC 3.2.2.9). Catalysed by adenosylhomocysteine nucleosidase: FP2_13450.
- S-Adenosyl-L-methionine => S-Adenosyl-L-homocysteine. S-Adenosyl-L-methionine + DNA cytosine <=> S-Adenosyl-L-homocysteine + 5-Methylcytosine in DNA (R04858, EC 2.1.1.37). Catalysed by DNA (cytosine-5)-methyltransferase 1: FP2_16350.
- Methanethiol => L-Methionine. O-Acetyl-L-homoserine + Methanethiol <=> L-Methionine + Acetate (R00651, EC 2.5.1.49). Catalysed by O-acetylhomoserine (thiol)-lyase: FP2_24380, FP2_30400.
- L-Homoserine => O-Acetyl-L-homoserine. Acetyl-CoA + L-Homoserine <=> CoA + O-Acetyl-L-homoserine (R01776, EC 2.3.1.31). Catalysed by homoserine O-succinyltransferase/O-acetyltransferase: FP2_30410.
- O-Acetyl-L-homoserine => L-Homocysteine. O-Acetyl-L-homoserine + Hydrogen sulfide <=> L-Homocysteine + Acetate (R01287, EC 2.5.1.49). Catalysed by O-acetylhomoserine (thiol)-lyase: FP2_24380, FP2_30400.
- O-Acetyl-L-homoserine => L-Homocysteine. O-Acetyl-L-homoserine + Thiosulfate + Thioredoxin + H+ <=> L-Homocysteine + Sulfite + Thioredoxin disulfide + Acetate (R02026). Catalysed by O-acetylhomoserine (thiol)-lyase: FP2_24380, FP2_30400.
- 2-Oxobutanoate <=> (S)-2-Aminobutanoate. (S)-2-Aminobutanoate + 2-Oxoglutarate <=> 2-Oxobutanoate + L-Glutamate (R10991, EC 2.6.1.42). Catalysed by branched-chain amino acid aminotransferase: FP2_28020.
- 3-Sulfino-L-alanine => 3-Sulfinylpyruvate. 3-Sulfino-L-alanine + 2-Oxoglutarate <=> 3-Sulfinylpyruvate + L-Glutamate (R02619, EC 2.6.1.1). Catalysed by aspartate aminotransferase: FP2_11280.
- L-Cysteine <=> Mercaptopyruvate. L-Cysteine + 2-Oxoglutarate <=> Mercaptopyruvate + Glutamate (R00896, EC 2.6.1.1). Catalysed by aspartate aminotransferase: FP2_11280.
- L-Cysteate <=> 3-Sulfopyruvate. L-Cysteate + 2-Oxoglutarate <=> 3-Sulfopyruvate + L-Glutamate (R02433, EC 2.6.1.1). Catalysed by aspartate aminotransferase: FP2_11280.
- L-Serine => Dehydroalanine. L-Serine <=> Dehydroalanine + H2O (R00590, EC 4.3.1.17). Catalysed by L-serine dehydratase: FP2_19790, FP2_25670, FP2_25680.
- O-Phospho-L-serine <=> 3-Phosphonooxypyruvate. O-Phospho-L-serine + 2-Oxoglutarate <=> 3-Phosphonooxypyruvate + L-Glutamate (R04173, EC 2.6.1.52). Catalysed by phosphoserine aminotransferase: FP2_25000.
- 3-Phosphonooxypyruvate <=> 3-Phospho-D-glycerate. 3-Phospho-D-glycerate + NAD+ <=> 3-Phosphonooxypyruvate + NADH + H+ (R01513, EC 1.1.1.95). Catalysed by D-3-phosphoglycerate dehydrogenase / 2-oxoglutarate reductase: FP2_25010.
- O-Phospho-L-serine => L-Cysteine. O-Phospho-L-serine + Hydrogen sulfide <=> L-Cysteine + Orthophosphate (R07274, EC 2.5.1.47). Catalysed by cysteine synthase: FP2_22970.

Modules complete in this genome
- Cysteine biosynthesis, serine => cysteine (M00021)
